One subsystem of 2702.149 (emmamglass/Gardnerella_Pangenome), a genome-scale metabolic model of Gardnerella vaginalis: 5 reactions and 5 genes.
The model file names no subsystems; reactions are grouped by the subsystem or pathway that their identifiers have in BiGG, VMH, KEGG or MetaCyc, so a group may be only a fragment of its pathway.
Gene identifiers with a prefix, such as gvg:HMPREF0421_20841, appear to be sequence matches in KEGG and can belong to other species.

1. 3,4-Dihydroxyphenylglycolaldehyde Reductase, EC 1.1.1.1
   3,4-Dihydroxymandelaldehyde + NADH + H+ ⇌ 3,4-Dihydroxyphenylethyleneglycol + NAD  (cytosol)
   Genes: gvg:HMPREF0421_20841 or gvg:HMPREF0421_21285

2. 3,4-Dihydroxy-L-Phenylalanine:Oxygen 4,5-Oxidoreductase (Recyclizing), EC 1.13.11.-, 1.13.11.29
   L-Dopa + O2 → 4-(L-Alanin-3-yl)-2-hydroxy-cis,cis-muconate 6-semialdehyde + H+  (cytosol)
   Genes: mtv:RVBD_0781

3. 5-Oxopent-3-ene-1,2,5-tricarboxylate carboxy-lyase, EC 4.1.1.68
   5-Carboxy-2-oxohept-3-enedioate + H+ → 2-Hydroxyhepta-2,4-dienedioate + CO2  (cytosol)
   Genes: aad:TC41_0457

4. rxn02885, EC 5.3.2.M1, 5.3.3.-
   2-Oxohept-3-enedioate ⇌ 2-Hydroxyhepta-2,4-dienedioate  (cytosol)
   Genes: aad:TC41_0457

5. 3-(4-Hydroxyphenyl)pyruvate keto-enol-isomerase, EC 5.3.2.1
   p-hydroxyphenylpyruvate → 4-Hydroxy-enol-phenylpyruvate  (cytosol)
   Genes: nop:Nos7524_1812

Subsystem: Tyrosine metabolism